One subsystem of 303.754 (emmamglass/ProbioticsAndWomensHealth), a genome-scale metabolic model of Pseudomonas putida: 15 reactions and 21 genes.
The model file names no subsystems; reactions are grouped by the subsystem or pathway that their identifiers have in BiGG, VMH, KEGG or MetaCyc, so a group may be only a fragment of its pathway.
Identifiers like ppuh:B479_21840 are KEGG genes, often of other species, which seem to stand in for this genome's matching genes.

- Pantoate + NADP <-> 2-Dehydropantoate + NADPH + H+ in the cytosol. (R)-Pantoate:NADP+ 2-oxidoreductase (EC 1.1.1.169), encoded by ppuh:B479_21840 or ppuh:B479_11840 or ppuh:B479_09440.
- 3-Methyl-2-oxobutanoate + 5-10-Methylenetetrahydrofolate + H2O <-> Tetrahydrofolate + 2-Dehydropantoate in the cytosol. 3-CH3-2-OXOBUTANOATE-OH-CH3-XFER-RXN (EC 2.1.2.11), encoded by ppuh:B479_22835.
- Pantetheine + ATP <-> Phosphopantetheine + ADP + H+ in the cytosol. ATP:pantothenate 4'-phosphotransferase (EC 2.7.1.33, 2.7.1.34), encoded by ppuh:B479_02670.
- ATP + Phosphopantetheine -> PPi + Dephospho-CoA in the cytosol. Pantetheine-Phosphate Adenylyltransferase (EC 2.7.7.3), encoded by ppx:T1E_4684.
- ATP + Dephospho-CoA -> ADP + CoA + H+ in the cytosol. Dephospho-Coa Kinase (EC 2.7.1.24), encoded by ntt:TAO_1727 or ppt:PPS_0624.
- H2O + Dephospho-CoA <-> AMP + 2 H+ + Phosphopantetheine in the cytosol. Dephospho-CoA nucleotidohydrolase (EC 3.6.1.9), encoded by ppuh:B479_06325.
- H2O + ACP <-> apo-ACP + 2 H+ + Phosphopantetheine in the cytosol. [Acyl-carrier-protein] 4'-pantetheine-phosphohydrolase (EC 3.1.4.14), encoded by ppuh:B479_21660.
- apo-ACP + CoA <-> Adenosine 3-5-bisphosphate + ACP in the cytosol. CoA:apo-[acyl-carrier-protein] pantetheinephosphotransferase (EC 2.7.8.-, 2.7.8.7), encoded by nci:NCTC10296_00707 or ahm:TL08_17625.
- PAN + ATP <-> 4-phosphopantothenate + ADP + H+ in the cytosol. ATP:pantothenate 4'-phosphotransferase (EC 2.7.1.33), encoded by ppuh:B479_02670.
- 4-phosphopantothenate + CTP + L-Cysteine -> PPi + CMP + 2 H+ + (R)-4'-Phosphopantothenoyl-L-cysteine in the cytosol. (R)-4'-Phosphopantothenate:L-Cysteine Ligase (EC 6.3.2.5), encoded by ppx:T1E_4702.
- N-Pantothenoylcysteine + ATP <-> (R)-4'-Phosphopantothenoyl-L-cysteine + ADP + H+ in the cytosol. ATP:pantothenate 4'-phosphotransferase (EC 2.7.1.33), encoded by ppuh:B479_02670.
- (R)-4'-Phosphopantothenoyl-L-cysteine + H+ -> CO2 + Phosphopantetheine in the cytosol. N-[(R)-4'-Phosphopantothenoyl]-L-cysteine carboxy-lyase (EC 4.1.1.36), encoded by ppx:T1E_4702.
- 2 Pyruvate + H+ -> ALCTT + CO2 in the cytosol. Acetolactate Synthase (EC 2.2.1.6), encoded by rub:GBA63_11955 or ppuh:B479_21415 or ppt:PPS_2642 or ppuh:B479_20555 or ppuh:B479_22735 or ppu:PP_4679.
- NADPH + H+ + ALCTT <-> NADP + 2,3-Dihydroxy-isovalerate in the cytosol. 2,3-Dihydroxy-3-Methylbutanoate:Nadp+ Oxidoreductase (Isomerizing) (EC 1.1.1.86), encoded by ppt:PPS_4521.
- 2,3-Dihydroxy-isovalerate -> H2O + 3-Methyl-2-oxobutanoate in the cytosol. 2,3-Dihydroxy-3-methylbutanoate hydro-lyase (EC 4.2.1.9), encoded by ppuh:B479_25115.

Subsystem: Pantothenate and CoA biosynthesis